Model Exported from COBRA Toolbox (emilpaulitz/PCM): lipid remodeling, cold stress (part 4 of 4)
Organism: Arabidopsis thaliana
416 reactions and 4 genes.

- [FA0706] 18:0-acp [Stearoyl-(acyl-carrier-protein)] [chloroplast] + [GL0201] DG(18:2(9Z,12Z)/16:3(7Z,10Z,13Z)), prokaryotic [chloroplastMembrane] + 0.548569 prot_Q9ZVN2 [chloroplast] => holo-[acyl-carrier-protein] [chloroplast] + [GL0301] TG(18:2(9Z,12Z)/16:3(7Z,10Z,13Z)/18:0) [plastoglobuli]. phytyl ester synthase (EC 2.3.1.-), encoded by PES1 [At1g54570].
- [FA0706] 18:0-acp [Stearoyl-(acyl-carrier-protein)] [chloroplast] + [GL0201] DG(18:2(9Z,12Z)/16:3(7Z,10Z,13Z)), prokaryotic [chloroplastMembrane] + 0.55141 prot_Q9LW26 [chloroplast] => holo-[acyl-carrier-protein] [chloroplast] + [GL0301] TG(18:2(9Z,12Z)/16:3(7Z,10Z,13Z)/18:0) [plastoglobuli]. phytyl ester synthase (EC 2.3.1.-), encoded by PES2 [At3g26840].
- [GL0501] MGDG(16:0/16:1(7Z)) [chloroplastMembrane] + [GL0501] MGDG(18:3(9Z,12Z,15Z)/16:2(7Z,10Z)), prokaryotic [chloroplastMembrane] + 0.033898 prot_Q93Y07 [chloroplast] => [GL0201] DG(16:1(7Z)_16:0) [chloroplastMembrane] + [GL0501] DGDG(18:3(9Z,12Z,15Z)/16:2(7Z,10Z)), prokaryotic [chloroplastMembrane]. galactolipid galactosyltransferase (EC 2.4.1.184), encoded by SFR2 [At3g06510].
- [GL0501] MGDG(18:3(9Z,12Z,15Z)/18:3(9Z,12Z,15Z)) [chloroplastMembrane] + [GL0501] MGDG(18:2(9Z,12Z)/16:3(7Z,10Z,13Z)), prokaryotic [chloroplastMembrane] + 0.033898 prot_Q93Y07 [chloroplast] => [GL0501] DGDG(18:3(9Z,12Z,15Z)/18:3(9Z,12Z,15Z)) [chloroplastMembrane] + [GL0201] DG(18:2(9Z,12Z)/16:3(7Z,10Z,13Z)), prokaryotic [chloroplastMembrane]. galactolipid galactosyltransferase (EC 2.4.1.184), encoded by SFR2 [At3g06510].
- [GL0501] MGDG(18:2(9Z,12Z)/16:3(7Z,10Z,13Z)), prokaryotic [chloroplastMembrane] + [GL0501] MGDG(18:3(9Z,12Z,15Z)/16:2(7Z,10Z)), prokaryotic [chloroplastMembrane] + 0.033898 prot_Q93Y07 [chloroplast] => [GL0501] DGDG(18:3(9Z,12Z,15Z)/16:2(7Z,10Z)), prokaryotic [chloroplastMembrane] + [GL0201] DG(18:2(9Z,12Z)/16:3(7Z,10Z,13Z)), prokaryotic [chloroplastMembrane]. galactolipid galactosyltransferase (EC 2.4.1.184), encoded by SFR2 [At3g06510].
- [GL0501] MGDG(18:2(9Z,12Z)/16:3(7Z,10Z,13Z)), prokaryotic [chloroplastMembrane] + [GL0501] MGDG(18:3(9Z,12Z,15Z)/16:3(7Z,10Z,13Z)), prokaryotic [chloroplastMembrane] + 0.033898 prot_Q93Y07 [chloroplast] => [GL0501] DGDG(18:3(9Z,12Z,15Z)/16:3(7Z,10Z,13Z)), prokaryotic [chloroplastMembrane] + [GL0201] DG(18:2(9Z,12Z)/16:3(7Z,10Z,13Z)), prokaryotic [chloroplastMembrane]. galactolipid galactosyltransferase (EC 2.4.1.184), encoded by SFR2 [At3g06510].
- [GL0501] MGDG(18:2(9Z,12Z)_18:3(9Z,12Z,15Z)) [chloroplastMembrane] + [GL0501] MGDG(18:2(9Z,12Z)/16:3(7Z,10Z,13Z)), prokaryotic [chloroplastMembrane] + 0.033898 prot_Q93Y07 [chloroplast] => [GL0201] DG(18:2(9Z,12Z)_18:3(9Z,12Z,15Z)) [chloroplastMembrane] + [GL0501] DGDG(18:2(9Z,12Z)/16:3(7Z,10Z,13Z)), prokaryotic [chloroplastMembrane]. galactolipid galactosyltransferase (EC 2.4.1.184), encoded by SFR2 [At3g06510].
- [GL0501] MGDG(18:3(9Z,12Z,15Z)/18:3(9Z,12Z,15Z)) [chloroplastMembrane] + [GL0501] MGDG(18:2(9Z,12Z)/16:3(7Z,10Z,13Z)), prokaryotic [chloroplastMembrane] + 0.033898 prot_Q93Y07 [chloroplast] => [GL0201] DG(18:3(9Z,12Z,15Z)/18:3(9Z,12Z,15Z)) [chloroplastMembrane] + [GL0501] DGDG(18:2(9Z,12Z)/16:3(7Z,10Z,13Z)), prokaryotic [chloroplastMembrane]. galactolipid galactosyltransferase (EC 2.4.1.184), encoded by SFR2 [At3g06510].
- [GL0501] MGDG(18:2(9Z,12Z)_18:3(9Z,12Z,15Z)) [chloroplastMembrane] + [GL0501] MGDG(18:3(9Z,12Z,15Z)/16:2(7Z,10Z)), prokaryotic [chloroplastMembrane] + 0.033898 prot_Q93Y07 [chloroplast] => [GL0501] DGDG(18:2(9Z,12Z)_18:3(9Z,12Z,15Z)) [chloroplastMembrane] + [GL0201] DG(18:3(9Z,12Z,15Z)/16:2(7Z,10Z)), prokaryotic [chloroplastMembrane]. galactolipid galactosyltransferase (EC 2.4.1.184), encoded by SFR2 [At3g06510].
- [FA0706] 18:1(9Z)-acp [Oleoyl-(acyl-carrier-protein)] [chloroplast] + [GL0201] DG(18:3(9Z,12Z,15Z)/16:2(7Z,10Z)), prokaryotic [chloroplastMembrane] + 0.548569 prot_Q9ZVN2 [chloroplast] => holo-[acyl-carrier-protein] [chloroplast] + [GL0301] TG(16:2(7Z,10Z)_18:1(9Z)_18:3(9Z,12Z,15Z)) [plastoglobuli]. phytyl ester synthase (EC 2.3.1.-), encoded by PES1 [At1g54570].
- [FA0706] 18:1(9Z)-acp [Oleoyl-(acyl-carrier-protein)] [chloroplast] + [GL0201] DG(18:3(9Z,12Z,15Z)/16:2(7Z,10Z)), prokaryotic [chloroplastMembrane] + 0.55141 prot_Q9LW26 [chloroplast] => holo-[acyl-carrier-protein] [chloroplast] + [GL0301] TG(16:2(7Z,10Z)_18:1(9Z)_18:3(9Z,12Z,15Z)) [plastoglobuli]. phytyl ester synthase (EC 2.3.1.-), encoded by PES2 [At3g26840].
- [FA0705] CoA 18:2(9Z,12Z) [Linoleoyl-CoA] [chloroplastMembrane] + [GL0201] DG(18:3(9Z,12Z,15Z)/16:2(7Z,10Z)), prokaryotic [chloroplastMembrane] + 0.548569 prot_Q9ZVN2 [chloroplast] => Coenzyme A [chloroplast] + [GL0301] TG(16:2(7Z,10Z)_18:2(9Z,12Z)_18:3(9Z,12Z,15Z)) [plastoglobuli]. phytyl ester synthase (EC 2.3.1.-), encoded by PES1 [At1g54570].
- [FA0705] CoA 18:2(9Z,12Z) [Linoleoyl-CoA] [chloroplastMembrane] + [GL0201] DG(18:3(9Z,12Z,15Z)/16:2(7Z,10Z)), prokaryotic [chloroplastMembrane] + 0.55141 prot_Q9LW26 [chloroplast] => Coenzyme A [chloroplast] + [GL0301] TG(16:2(7Z,10Z)_18:2(9Z,12Z)_18:3(9Z,12Z,15Z)) [plastoglobuli]. phytyl ester synthase (EC 2.3.1.-), encoded by PES2 [At3g26840].
- [FA0705] CoA 18:3(9Z,12Z,15Z) [Linolenoyl-CoA] [chloroplastMembrane] + [GL0201] DG(18:3(9Z,12Z,15Z)/16:2(7Z,10Z)), prokaryotic [chloroplastMembrane] + 0.548569 prot_Q9ZVN2 [chloroplast] => Coenzyme A [chloroplast] + [GL0301] TG(16:2(7Z,10Z)_18:3(9Z,12Z,15Z)_18:3(9Z,12Z,15Z)) [plastoglobuli]. phytyl ester synthase (EC 2.3.1.-), encoded by PES1 [At1g54570].
- [FA0705] CoA 18:3(9Z,12Z,15Z) [Linolenoyl-CoA] [chloroplastMembrane] + [GL0201] DG(18:3(9Z,12Z,15Z)/16:2(7Z,10Z)), prokaryotic [chloroplastMembrane] + 0.55141 prot_Q9LW26 [chloroplast] => Coenzyme A [chloroplast] + [GL0301] TG(16:2(7Z,10Z)_18:3(9Z,12Z,15Z)_18:3(9Z,12Z,15Z)) [plastoglobuli]. phytyl ester synthase (EC 2.3.1.-), encoded by PES2 [At3g26840].
- [FA0706] 16:0-acp [Hexadecanoyl-[acyl-carrier-protein]] [chloroplast] + [GL0201] DG(18:3(9Z,12Z,15Z)/16:2(7Z,10Z)), prokaryotic [chloroplastMembrane] + 0.548569 prot_Q9ZVN2 [chloroplast] => holo-[acyl-carrier-protein] [chloroplast] + [GL0301] TG(16:0_16:2(7Z,10Z)_18:3(9Z,12Z,15Z)) [plastoglobuli]. phytyl ester synthase (EC 2.3.1.-), encoded by PES1 [At1g54570].
- [FA0706] 16:0-acp [Hexadecanoyl-[acyl-carrier-protein]] [chloroplast] + [GL0201] DG(18:3(9Z,12Z,15Z)/16:2(7Z,10Z)), prokaryotic [chloroplastMembrane] + 0.55141 prot_Q9LW26 [chloroplast] => holo-[acyl-carrier-protein] [chloroplast] + [GL0301] TG(16:0_16:2(7Z,10Z)_18:3(9Z,12Z,15Z)) [plastoglobuli]. phytyl ester synthase (EC 2.3.1.-), encoded by PES2 [At3g26840].
- [FA0705] CoA 16:1(7Z) [cis-hexadec-7-enoyl-CoA] [chloroplastMembrane] + [GL0201] DG(18:3(9Z,12Z,15Z)/16:2(7Z,10Z)), prokaryotic [chloroplastMembrane] + 0.548569 prot_Q9ZVN2 [chloroplast] => Coenzyme A [chloroplast] + [GL0301] TG(16:1(7Z)_16:2(7Z,10Z)_18:3(9Z,12Z,15Z)) [plastoglobuli]. phytyl ester synthase (EC 2.3.1.-), encoded by PES1 [At1g54570].
- [FA0705] CoA 16:1(7Z) [cis-hexadec-7-enoyl-CoA] [chloroplastMembrane] + [GL0201] DG(18:3(9Z,12Z,15Z)/16:2(7Z,10Z)), prokaryotic [chloroplastMembrane] + 0.55141 prot_Q9LW26 [chloroplast] => Coenzyme A [chloroplast] + [GL0301] TG(16:1(7Z)_16:2(7Z,10Z)_18:3(9Z,12Z,15Z)) [plastoglobuli]. phytyl ester synthase (EC 2.3.1.-), encoded by PES2 [At3g26840].
- [FA0705] CoA 16:2(7Z,10Z) [(7Z,10Z)-Hexadecadienoyl-CoA] [chloroplastMembrane] + [GL0201] DG(18:3(9Z,12Z,15Z)/16:2(7Z,10Z)), prokaryotic [chloroplastMembrane] + 0.548569 prot_Q9ZVN2 [chloroplast] => Coenzyme A [chloroplast] + [GL0301] TG(16:2(7Z,10Z)_16:2(7Z,10Z)_18:3(9Z,12Z,15Z)) [plastoglobuli]. phytyl ester synthase (EC 2.3.1.-), encoded by PES1 [At1g54570].
- [FA0705] CoA 16:2(7Z,10Z) [(7Z,10Z)-Hexadecadienoyl-CoA] [chloroplastMembrane] + [GL0201] DG(18:3(9Z,12Z,15Z)/16:2(7Z,10Z)), prokaryotic [chloroplastMembrane] + 0.55141 prot_Q9LW26 [chloroplast] => Coenzyme A [chloroplast] + [GL0301] TG(16:2(7Z,10Z)_16:2(7Z,10Z)_18:3(9Z,12Z,15Z)) [plastoglobuli]. phytyl ester synthase (EC 2.3.1.-), encoded by PES2 [At3g26840].
- [FA0705] CoA 16:3(7Z,10Z,13Z) [(7Z,10Z,13Z)-Hexadecatrienoyl-CoA] [chloroplastMembrane] + [GL0201] DG(18:3(9Z,12Z,15Z)/16:2(7Z,10Z)), prokaryotic [chloroplastMembrane] + 0.548569 prot_Q9ZVN2 [chloroplast] => Coenzyme A [chloroplast] + [GL0301] TG(16:2(7Z,10Z)_16:3(7Z,10Z,13Z)_18:3(9Z,12Z,15Z)) [plastoglobuli]. phytyl ester synthase (EC 2.3.1.-), encoded by PES1 [At1g54570].
- [FA0705] CoA 16:3(7Z,10Z,13Z) [(7Z,10Z,13Z)-Hexadecatrienoyl-CoA] [chloroplastMembrane] + [GL0201] DG(18:3(9Z,12Z,15Z)/16:2(7Z,10Z)), prokaryotic [chloroplastMembrane] + 0.55141 prot_Q9LW26 [chloroplast] => Coenzyme A [chloroplast] + [GL0301] TG(16:2(7Z,10Z)_16:3(7Z,10Z,13Z)_18:3(9Z,12Z,15Z)) [plastoglobuli]. phytyl ester synthase (EC 2.3.1.-), encoded by PES2 [At3g26840].
- [FA0706] 18:0-acp [Stearoyl-(acyl-carrier-protein)] [chloroplast] + [GL0201] DG(18:3(9Z,12Z,15Z)/16:2(7Z,10Z)), prokaryotic [chloroplastMembrane] + 0.548569 prot_Q9ZVN2 [chloroplast] => holo-[acyl-carrier-protein] [chloroplast] + [GL0301] TG(18:3(9Z,12Z,15Z)/16:2(7Z,10Z)/18:0) [plastoglobuli]. phytyl ester synthase (EC 2.3.1.-), encoded by PES1 [At1g54570].
- [FA0706] 18:0-acp [Stearoyl-(acyl-carrier-protein)] [chloroplast] + [GL0201] DG(18:3(9Z,12Z,15Z)/16:2(7Z,10Z)), prokaryotic [chloroplastMembrane] + 0.55141 prot_Q9LW26 [chloroplast] => holo-[acyl-carrier-protein] [chloroplast] + [GL0301] TG(18:3(9Z,12Z,15Z)/16:2(7Z,10Z)/18:0) [plastoglobuli]. phytyl ester synthase (EC 2.3.1.-), encoded by PES2 [At3g26840].
- [GL0501] MGDG(18:3(9Z,12Z,15Z)/18:3(9Z,12Z,15Z)) [chloroplastMembrane] + [GL0501] MGDG(18:3(9Z,12Z,15Z)/16:2(7Z,10Z)), prokaryotic [chloroplastMembrane] + 0.033898 prot_Q93Y07 [chloroplast] => [GL0501] DGDG(18:3(9Z,12Z,15Z)/18:3(9Z,12Z,15Z)) [chloroplastMembrane] + [GL0201] DG(18:3(9Z,12Z,15Z)/16:2(7Z,10Z)), prokaryotic [chloroplastMembrane]. galactolipid galactosyltransferase (EC 2.4.1.184), encoded by SFR2 [At3g06510].
- [GL0501] MGDG(18:3(9Z,12Z,15Z)/16:2(7Z,10Z)), prokaryotic [chloroplastMembrane] + [GL0501] MGDG(18:3(9Z,12Z,15Z)/16:3(7Z,10Z,13Z)), prokaryotic [chloroplastMembrane] + 0.033898 prot_Q93Y07 [chloroplast] => [GL0501] DGDG(18:3(9Z,12Z,15Z)/16:3(7Z,10Z,13Z)), prokaryotic [chloroplastMembrane] + [GL0201] DG(18:3(9Z,12Z,15Z)/16:2(7Z,10Z)), prokaryotic [chloroplastMembrane]. galactolipid galactosyltransferase (EC 2.4.1.184), encoded by SFR2 [At3g06510].
- [GL0501] MGDG(18:2(9Z,12Z)_18:3(9Z,12Z,15Z)) [chloroplastMembrane] + [GL0501] MGDG(18:3(9Z,12Z,15Z)/16:2(7Z,10Z)), prokaryotic [chloroplastMembrane] + 0.033898 prot_Q93Y07 [chloroplast] => [GL0201] DG(18:2(9Z,12Z)_18:3(9Z,12Z,15Z)) [chloroplastMembrane] + [GL0501] DGDG(18:3(9Z,12Z,15Z)/16:2(7Z,10Z)), prokaryotic [chloroplastMembrane]. galactolipid galactosyltransferase (EC 2.4.1.184), encoded by SFR2 [At3g06510].
- [GL0501] MGDG(18:3(9Z,12Z,15Z)/18:3(9Z,12Z,15Z)) [chloroplastMembrane] + [GL0501] MGDG(18:3(9Z,12Z,15Z)/16:2(7Z,10Z)), prokaryotic [chloroplastMembrane] + 0.033898 prot_Q93Y07 [chloroplast] => [GL0201] DG(18:3(9Z,12Z,15Z)/18:3(9Z,12Z,15Z)) [chloroplastMembrane] + [GL0501] DGDG(18:3(9Z,12Z,15Z)/16:2(7Z,10Z)), prokaryotic [chloroplastMembrane]. galactolipid galactosyltransferase (EC 2.4.1.184), encoded by SFR2 [At3g06510].
- [GL0501] MGDG(16:0/16:1(7Z)) [chloroplastMembrane] + [GL0501] MGDG(18:3(9Z,12Z,15Z)/16:3(7Z,10Z,13Z)), prokaryotic [chloroplastMembrane] + 0.033898 prot_Q93Y07 [chloroplast] => [GL0201] DG(16:1(7Z)_16:0) [chloroplastMembrane] + [GL0501] DGDG(18:3(9Z,12Z,15Z)/16:3(7Z,10Z,13Z)), prokaryotic [chloroplastMembrane]. galactolipid galactosyltransferase (EC 2.4.1.184), encoded by SFR2 [At3g06510].
- [GL0501] MGDG(18:2(9Z,12Z)_18:3(9Z,12Z,15Z)) [chloroplastMembrane] + [GL0501] MGDG(18:3(9Z,12Z,15Z)/16:3(7Z,10Z,13Z)), prokaryotic [chloroplastMembrane] + 0.033898 prot_Q93Y07 [chloroplast] => [GL0501] DGDG(18:2(9Z,12Z)_18:3(9Z,12Z,15Z)) [chloroplastMembrane] + [GL0201] DG(18:3(9Z,12Z,15Z)/16:3(7Z,10Z,13Z)), prokaryotic [chloroplastMembrane]. galactolipid galactosyltransferase (EC 2.4.1.184), encoded by SFR2 [At3g06510].
- [FA0706] 18:1(9Z)-acp [Oleoyl-(acyl-carrier-protein)] [chloroplast] + [GL0201] DG(18:3(9Z,12Z,15Z)/16:3(7Z,10Z,13Z)), prokaryotic [chloroplastMembrane] + 0.548569 prot_Q9ZVN2 [chloroplast] => holo-[acyl-carrier-protein] [chloroplast] + [GL0301] TG(18:3(9Z,12Z,15Z)/16:3(7Z,10Z,13Z)/18:1(9Z)) [plastoglobuli]. phytyl ester synthase (EC 2.3.1.-), encoded by PES1 [At1g54570].
- [FA0706] 18:1(9Z)-acp [Oleoyl-(acyl-carrier-protein)] [chloroplast] + [GL0201] DG(18:3(9Z,12Z,15Z)/16:3(7Z,10Z,13Z)), prokaryotic [chloroplastMembrane] + 0.55141 prot_Q9LW26 [chloroplast] => holo-[acyl-carrier-protein] [chloroplast] + [GL0301] TG(18:3(9Z,12Z,15Z)/16:3(7Z,10Z,13Z)/18:1(9Z)) [plastoglobuli]. phytyl ester synthase (EC 2.3.1.-), encoded by PES2 [At3g26840].
- [FA0705] CoA 18:2(9Z,12Z) [Linoleoyl-CoA] [chloroplastMembrane] + [GL0201] DG(18:3(9Z,12Z,15Z)/16:3(7Z,10Z,13Z)), prokaryotic [chloroplastMembrane] + 0.548569 prot_Q9ZVN2 [chloroplast] => Coenzyme A [chloroplast] + [GL0301] TG(16:3(7Z,10Z,13Z)_18:2(9Z,12Z)_18:3(9Z,12Z,15Z)) [plastoglobuli]. phytyl ester synthase (EC 2.3.1.-), encoded by PES1 [At1g54570].
- [FA0705] CoA 18:2(9Z,12Z) [Linoleoyl-CoA] [chloroplastMembrane] + [GL0201] DG(18:3(9Z,12Z,15Z)/16:3(7Z,10Z,13Z)), prokaryotic [chloroplastMembrane] + 0.55141 prot_Q9LW26 [chloroplast] => Coenzyme A [chloroplast] + [GL0301] TG(16:3(7Z,10Z,13Z)_18:2(9Z,12Z)_18:3(9Z,12Z,15Z)) [plastoglobuli]. phytyl ester synthase (EC 2.3.1.-), encoded by PES2 [At3g26840].
- [FA0705] CoA 18:3(9Z,12Z,15Z) [Linolenoyl-CoA] [chloroplastMembrane] + [GL0201] DG(18:3(9Z,12Z,15Z)/16:3(7Z,10Z,13Z)), prokaryotic [chloroplastMembrane] + 0.548569 prot_Q9ZVN2 [chloroplast] => Coenzyme A [chloroplast] + [GL0301] TG(16:3(7Z,10Z,13Z)_18:3(9Z,12Z,15Z)_18:3(9Z,12Z,15Z)) [plastoglobuli]. phytyl ester synthase (EC 2.3.1.-), encoded by PES1 [At1g54570].
- [FA0705] CoA 18:3(9Z,12Z,15Z) [Linolenoyl-CoA] [chloroplastMembrane] + [GL0201] DG(18:3(9Z,12Z,15Z)/16:3(7Z,10Z,13Z)), prokaryotic [chloroplastMembrane] + 0.55141 prot_Q9LW26 [chloroplast] => Coenzyme A [chloroplast] + [GL0301] TG(16:3(7Z,10Z,13Z)_18:3(9Z,12Z,15Z)_18:3(9Z,12Z,15Z)) [plastoglobuli]. phytyl ester synthase (EC 2.3.1.-), encoded by PES2 [At3g26840].
- [FA0706] 16:0-acp [Hexadecanoyl-[acyl-carrier-protein]] [chloroplast] + [GL0201] DG(18:3(9Z,12Z,15Z)/16:3(7Z,10Z,13Z)), prokaryotic [chloroplastMembrane] + 0.548569 prot_Q9ZVN2 [chloroplast] => holo-[acyl-carrier-protein] [chloroplast] + [GL0301] TG(16:0_16:3(7Z,10Z,13Z)_18:3(9Z,12Z,15Z)) [plastoglobuli]. phytyl ester synthase (EC 2.3.1.-), encoded by PES1 [At1g54570].
- [FA0706] 16:0-acp [Hexadecanoyl-[acyl-carrier-protein]] [chloroplast] + [GL0201] DG(18:3(9Z,12Z,15Z)/16:3(7Z,10Z,13Z)), prokaryotic [chloroplastMembrane] + 0.55141 prot_Q9LW26 [chloroplast] => holo-[acyl-carrier-protein] [chloroplast] + [GL0301] TG(16:0_16:3(7Z,10Z,13Z)_18:3(9Z,12Z,15Z)) [plastoglobuli]. phytyl ester synthase (EC 2.3.1.-), encoded by PES2 [At3g26840].
- [FA0705] CoA 16:1(7Z) [cis-hexadec-7-enoyl-CoA] [chloroplastMembrane] + [GL0201] DG(18:3(9Z,12Z,15Z)/16:3(7Z,10Z,13Z)), prokaryotic [chloroplastMembrane] + 0.548569 prot_Q9ZVN2 [chloroplast] => Coenzyme A [chloroplast] + [GL0301] TG(18:3(9Z,12Z,15Z)/16:3(7Z,10Z,13Z)/16:1(7Z)) [plastoglobuli]. phytyl ester synthase (EC 2.3.1.-), encoded by PES1 [At1g54570].
- [FA0705] CoA 16:1(7Z) [cis-hexadec-7-enoyl-CoA] [chloroplastMembrane] + [GL0201] DG(18:3(9Z,12Z,15Z)/16:3(7Z,10Z,13Z)), prokaryotic [chloroplastMembrane] + 0.55141 prot_Q9LW26 [chloroplast] => Coenzyme A [chloroplast] + [GL0301] TG(18:3(9Z,12Z,15Z)/16:3(7Z,10Z,13Z)/16:1(7Z)) [plastoglobuli]. phytyl ester synthase (EC 2.3.1.-), encoded by PES2 [At3g26840].
- [FA0705] CoA 16:2(7Z,10Z) [(7Z,10Z)-Hexadecadienoyl-CoA] [chloroplastMembrane] + [GL0201] DG(18:3(9Z,12Z,15Z)/16:3(7Z,10Z,13Z)), prokaryotic [chloroplastMembrane] + 0.548569 prot_Q9ZVN2 [chloroplast] => Coenzyme A [chloroplast] + [GL0301] TG(16:2(7Z,10Z)_16:3(7Z,10Z,13Z)_18:3(9Z,12Z,15Z)) [plastoglobuli]. phytyl ester synthase (EC 2.3.1.-), encoded by PES1 [At1g54570].
- [FA0705] CoA 16:2(7Z,10Z) [(7Z,10Z)-Hexadecadienoyl-CoA] [chloroplastMembrane] + [GL0201] DG(18:3(9Z,12Z,15Z)/16:3(7Z,10Z,13Z)), prokaryotic [chloroplastMembrane] + 0.55141 prot_Q9LW26 [chloroplast] => Coenzyme A [chloroplast] + [GL0301] TG(16:2(7Z,10Z)_16:3(7Z,10Z,13Z)_18:3(9Z,12Z,15Z)) [plastoglobuli]. phytyl ester synthase (EC 2.3.1.-), encoded by PES2 [At3g26840].
- [FA0705] CoA 16:3(7Z,10Z,13Z) [(7Z,10Z,13Z)-Hexadecatrienoyl-CoA] [chloroplastMembrane] + [GL0201] DG(18:3(9Z,12Z,15Z)/16:3(7Z,10Z,13Z)), prokaryotic [chloroplastMembrane] + 0.548569 prot_Q9ZVN2 [chloroplast] => Coenzyme A [chloroplast] + [GL0301] TG(18:3(9Z,12Z,15Z)/16:3(7Z,10Z,13Z)/16:3(7Z,10Z,13Z)) [plastoglobuli]. phytyl ester synthase (EC 2.3.1.-), encoded by PES1 [At1g54570].
- [FA0705] CoA 16:3(7Z,10Z,13Z) [(7Z,10Z,13Z)-Hexadecatrienoyl-CoA] [chloroplastMembrane] + [GL0201] DG(18:3(9Z,12Z,15Z)/16:3(7Z,10Z,13Z)), prokaryotic [chloroplastMembrane] + 0.55141 prot_Q9LW26 [chloroplast] => Coenzyme A [chloroplast] + [GL0301] TG(18:3(9Z,12Z,15Z)/16:3(7Z,10Z,13Z)/16:3(7Z,10Z,13Z)) [plastoglobuli]. phytyl ester synthase (EC 2.3.1.-), encoded by PES2 [At3g26840].
- [FA0706] 18:0-acp [Stearoyl-(acyl-carrier-protein)] [chloroplast] + [GL0201] DG(18:3(9Z,12Z,15Z)/16:3(7Z,10Z,13Z)), prokaryotic [chloroplastMembrane] + 0.548569 prot_Q9ZVN2 [chloroplast] => holo-[acyl-carrier-protein] [chloroplast] + [GL0301] TG(18:3(9Z,12Z,15Z)/16:3(7Z,10Z,13Z)/18:0) [plastoglobuli]. phytyl ester synthase (EC 2.3.1.-), encoded by PES1 [At1g54570].
- [FA0706] 18:0-acp [Stearoyl-(acyl-carrier-protein)] [chloroplast] + [GL0201] DG(18:3(9Z,12Z,15Z)/16:3(7Z,10Z,13Z)), prokaryotic [chloroplastMembrane] + 0.55141 prot_Q9LW26 [chloroplast] => holo-[acyl-carrier-protein] [chloroplast] + [GL0301] TG(18:3(9Z,12Z,15Z)/16:3(7Z,10Z,13Z)/18:0) [plastoglobuli]. phytyl ester synthase (EC 2.3.1.-), encoded by PES2 [At3g26840].
- [GL0501] MGDG(18:3(9Z,12Z,15Z)/18:3(9Z,12Z,15Z)) [chloroplastMembrane] + [GL0501] MGDG(18:3(9Z,12Z,15Z)/16:3(7Z,10Z,13Z)), prokaryotic [chloroplastMembrane] + 0.033898 prot_Q93Y07 [chloroplast] => [GL0501] DGDG(18:3(9Z,12Z,15Z)/18:3(9Z,12Z,15Z)) [chloroplastMembrane] + [GL0201] DG(18:3(9Z,12Z,15Z)/16:3(7Z,10Z,13Z)), prokaryotic [chloroplastMembrane]. galactolipid galactosyltransferase (EC 2.4.1.184), encoded by SFR2 [At3g06510].
- [GL0501] MGDG(18:3(9Z,12Z,15Z)/16:2(7Z,10Z)), prokaryotic [chloroplastMembrane] + [GL0501] MGDG(18:3(9Z,12Z,15Z)/16:3(7Z,10Z,13Z)), prokaryotic [chloroplastMembrane] + 0.033898 prot_Q93Y07 [chloroplast] => [GL0501] DGDG(18:3(9Z,12Z,15Z)/16:2(7Z,10Z)), prokaryotic [chloroplastMembrane] + [GL0201] DG(18:3(9Z,12Z,15Z)/16:3(7Z,10Z,13Z)), prokaryotic [chloroplastMembrane]. galactolipid galactosyltransferase (EC 2.4.1.184), encoded by SFR2 [At3g06510].
- [GL0501] MGDG(18:1(9Z)/18:2(9Z,12Z)) [chloroplastMembrane] + [GL0501] MGDG(18:3(9Z,12Z,15Z)/16:3(7Z,10Z,13Z)), prokaryotic [chloroplastMembrane] + 0.033898 prot_Q93Y07 [chloroplast] => [GL0501] DGDG(18:1(9Z)_18:2(9Z,12Z)) [chloroplastMembrane] + [GL0201] DG(18:3(9Z,12Z,15Z)/16:3(7Z,10Z,13Z)), prokaryotic [chloroplastMembrane]. galactolipid galactosyltransferase (EC 2.4.1.184), encoded by SFR2 [At3g06510].
- [GL0501] MGDG(18:2(9Z,12Z)/18:2(9Z,12Z)) [chloroplastMembrane] + [GL0501] MGDG(18:3(9Z,12Z,15Z)/16:3(7Z,10Z,13Z)), prokaryotic [chloroplastMembrane] + 0.033898 prot_Q93Y07 [chloroplast] => [GL0501] DGDG(18:2(9Z,12Z)/18:2(9Z,12Z)) [chloroplastMembrane] + [GL0201] DG(18:3(9Z,12Z,15Z)/16:3(7Z,10Z,13Z)), prokaryotic [chloroplastMembrane]. galactolipid galactosyltransferase (EC 2.4.1.184), encoded by SFR2 [At3g06510].
- [GL0501] MGDG(18:2(9Z,12Z)_18:3(9Z,12Z,15Z)) [chloroplastMembrane] + [GL0501] MGDG(18:3(9Z,12Z,15Z)/16:3(7Z,10Z,13Z)), prokaryotic [chloroplastMembrane] + 0.033898 prot_Q93Y07 [chloroplast] => [GL0201] DG(18:2(9Z,12Z)_18:3(9Z,12Z,15Z)) [chloroplastMembrane] + [GL0501] DGDG(18:3(9Z,12Z,15Z)/16:3(7Z,10Z,13Z)), prokaryotic [chloroplastMembrane]. galactolipid galactosyltransferase (EC 2.4.1.184), encoded by SFR2 [At3g06510].
- [GL0501] MGDG(18:3(9Z,12Z,15Z)/18:3(9Z,12Z,15Z)) [chloroplastMembrane] + [GL0501] MGDG(18:3(9Z,12Z,15Z)/16:3(7Z,10Z,13Z)), prokaryotic [chloroplastMembrane] + 0.033898 prot_Q93Y07 [chloroplast] => [GL0201] DG(18:3(9Z,12Z,15Z)/18:3(9Z,12Z,15Z)) [chloroplastMembrane] + [GL0501] DGDG(18:3(9Z,12Z,15Z)/16:3(7Z,10Z,13Z)), prokaryotic [chloroplastMembrane]. galactolipid galactosyltransferase (EC 2.4.1.184), encoded by SFR2 [At3g06510].
- [GL0501] MGDG(18:1(9Z)/18:2(9Z,12Z)) [chloroplastMembrane] + [GL0501] MGDG(18:2(9Z,12Z)_18:3(9Z,12Z,15Z)) [chloroplastMembrane] + 0.033898 prot_Q93Y07 [chloroplast] => [GL0201] DG(18:1(9Z)_18:2(9Z,12Z)) [chloroplastMembrane] + [GL0501] DGDG(18:2(9Z,12Z)_18:3(9Z,12Z,15Z)) [chloroplastMembrane]. galactolipid galactosyltransferase (EC 2.4.1.184), encoded by SFR2 [At3g06510].
- [FA0706] 18:1(9Z)-acp [Oleoyl-(acyl-carrier-protein)] [chloroplast] + [GL0201] DG(18:1(9Z)_18:2(9Z,12Z)) [chloroplastMembrane] + 0.548569 prot_Q9ZVN2 [chloroplast] => holo-[acyl-carrier-protein] [chloroplast] + [GL0301] TG(18:1(9Z)/18:2(9Z,12Z)/18:1(9Z)) [plastoglobuli]. phytyl ester synthase (EC 2.3.1.-), encoded by PES1 [At1g54570].
- [FA0706] 18:1(9Z)-acp [Oleoyl-(acyl-carrier-protein)] [chloroplast] + [GL0201] DG(18:1(9Z)_18:2(9Z,12Z)) [chloroplastMembrane] + 0.55141 prot_Q9LW26 [chloroplast] => holo-[acyl-carrier-protein] [chloroplast] + [GL0301] TG(18:1(9Z)/18:2(9Z,12Z)/18:1(9Z)) [plastoglobuli]. phytyl ester synthase (EC 2.3.1.-), encoded by PES2 [At3g26840].
- [FA0705] CoA 18:2(9Z,12Z) [Linoleoyl-CoA] [chloroplastMembrane] + [GL0201] DG(18:1(9Z)_18:2(9Z,12Z)) [chloroplastMembrane] + 0.548569 prot_Q9ZVN2 [chloroplast] => Coenzyme A [chloroplast] + [GL0301] TG(18:1(9Z)_18:2(9Z,12Z)_18:2(9Z,12Z)) [plastoglobuli]. phytyl ester synthase (EC 2.3.1.-), encoded by PES1 [At1g54570].
- [FA0705] CoA 18:2(9Z,12Z) [Linoleoyl-CoA] [chloroplastMembrane] + [GL0201] DG(18:1(9Z)_18:2(9Z,12Z)) [chloroplastMembrane] + 0.55141 prot_Q9LW26 [chloroplast] => Coenzyme A [chloroplast] + [GL0301] TG(18:1(9Z)_18:2(9Z,12Z)_18:2(9Z,12Z)) [plastoglobuli]. phytyl ester synthase (EC 2.3.1.-), encoded by PES2 [At3g26840].
- [FA0705] CoA 18:3(9Z,12Z,15Z) [Linolenoyl-CoA] [chloroplastMembrane] + [GL0201] DG(18:1(9Z)_18:2(9Z,12Z)) [chloroplastMembrane] + 0.548569 prot_Q9ZVN2 [chloroplast] => Coenzyme A [chloroplast] + [GL0301] TG(18:1(9Z)_18:2(9Z,12Z)_18:3(9Z,12Z,15Z)) [plastoglobuli]. phytyl ester synthase (EC 2.3.1.-), encoded by PES1 [At1g54570].
- [FA0705] CoA 18:3(9Z,12Z,15Z) [Linolenoyl-CoA] [chloroplastMembrane] + [GL0201] DG(18:1(9Z)_18:2(9Z,12Z)) [chloroplastMembrane] + 0.55141 prot_Q9LW26 [chloroplast] => Coenzyme A [chloroplast] + [GL0301] TG(18:1(9Z)_18:2(9Z,12Z)_18:3(9Z,12Z,15Z)) [plastoglobuli]. phytyl ester synthase (EC 2.3.1.-), encoded by PES2 [At3g26840].
- [FA0706] 16:0-acp [Hexadecanoyl-[acyl-carrier-protein]] [chloroplast] + [GL0201] DG(18:1(9Z)_18:2(9Z,12Z)) [chloroplastMembrane] + 0.548569 prot_Q9ZVN2 [chloroplast] => holo-[acyl-carrier-protein] [chloroplast] + [GL0301] TG(16:0_18:1(9Z)_18:2(9Z,12Z)) [plastoglobuli]. phytyl ester synthase (EC 2.3.1.-), encoded by PES1 [At1g54570].
- [FA0706] 16:0-acp [Hexadecanoyl-[acyl-carrier-protein]] [chloroplast] + [GL0201] DG(18:1(9Z)_18:2(9Z,12Z)) [chloroplastMembrane] + 0.55141 prot_Q9LW26 [chloroplast] => holo-[acyl-carrier-protein] [chloroplast] + [GL0301] TG(16:0_18:1(9Z)_18:2(9Z,12Z)) [plastoglobuli]. phytyl ester synthase (EC 2.3.1.-), encoded by PES2 [At3g26840].
- [FA0705] CoA 16:1(7Z) [cis-hexadec-7-enoyl-CoA] [chloroplastMembrane] + [GL0201] DG(18:1(9Z)_18:2(9Z,12Z)) [chloroplastMembrane] + 0.548569 prot_Q9ZVN2 [chloroplast] => Coenzyme A [chloroplast] + [GL0301] TG(16:1(7Z)_18:1(9Z)_18:2(9Z,12Z)) [plastoglobuli]. phytyl ester synthase (EC 2.3.1.-), encoded by PES1 [At1g54570].
- [FA0705] CoA 16:1(7Z) [cis-hexadec-7-enoyl-CoA] [chloroplastMembrane] + [GL0201] DG(18:1(9Z)_18:2(9Z,12Z)) [chloroplastMembrane] + 0.55141 prot_Q9LW26 [chloroplast] => Coenzyme A [chloroplast] + [GL0301] TG(16:1(7Z)_18:1(9Z)_18:2(9Z,12Z)) [plastoglobuli]. phytyl ester synthase (EC 2.3.1.-), encoded by PES2 [At3g26840].
- [FA0705] CoA 16:2(7Z,10Z) [(7Z,10Z)-Hexadecadienoyl-CoA] [chloroplastMembrane] + [GL0201] DG(18:1(9Z)_18:2(9Z,12Z)) [chloroplastMembrane] + 0.548569 prot_Q9ZVN2 [chloroplast] => Coenzyme A [chloroplast] + [GL0301] TG(16:2(7Z,10Z)_18:1(9Z)_18:2(9Z,12Z)) [plastoglobuli]. phytyl ester synthase (EC 2.3.1.-), encoded by PES1 [At1g54570].
- [FA0705] CoA 16:2(7Z,10Z) [(7Z,10Z)-Hexadecadienoyl-CoA] [chloroplastMembrane] + [GL0201] DG(18:1(9Z)_18:2(9Z,12Z)) [chloroplastMembrane] + 0.55141 prot_Q9LW26 [chloroplast] => Coenzyme A [chloroplast] + [GL0301] TG(16:2(7Z,10Z)_18:1(9Z)_18:2(9Z,12Z)) [plastoglobuli]. phytyl ester synthase (EC 2.3.1.-), encoded by PES2 [At3g26840].
- [FA0705] CoA 16:3(7Z,10Z,13Z) [(7Z,10Z,13Z)-Hexadecatrienoyl-CoA] [chloroplastMembrane] + [GL0201] DG(18:1(9Z)_18:2(9Z,12Z)) [chloroplastMembrane] + 0.548569 prot_Q9ZVN2 [chloroplast] => Coenzyme A [chloroplast] + [GL0301] TG(16:3(7Z,10Z,13Z)_18:1(9Z)_18:2(9Z,12Z)) [plastoglobuli]. phytyl ester synthase (EC 2.3.1.-), encoded by PES1 [At1g54570].
- [FA0705] CoA 16:3(7Z,10Z,13Z) [(7Z,10Z,13Z)-Hexadecatrienoyl-CoA] [chloroplastMembrane] + [GL0201] DG(18:1(9Z)_18:2(9Z,12Z)) [chloroplastMembrane] + 0.55141 prot_Q9LW26 [chloroplast] => Coenzyme A [chloroplast] + [GL0301] TG(16:3(7Z,10Z,13Z)_18:1(9Z)_18:2(9Z,12Z)) [plastoglobuli]. phytyl ester synthase (EC 2.3.1.-), encoded by PES2 [At3g26840].
- [FA0706] 18:0-acp [Stearoyl-(acyl-carrier-protein)] [chloroplast] + [GL0201] DG(18:1(9Z)_18:2(9Z,12Z)) [chloroplastMembrane] + 0.548569 prot_Q9ZVN2 [chloroplast] => holo-[acyl-carrier-protein] [chloroplast] + [GL0301] TG(18:1(9Z)/18:2(9Z,12Z)/18:0) [plastoglobuli]. phytyl ester synthase (EC 2.3.1.-), encoded by PES1 [At1g54570].
- [FA0706] 18:0-acp [Stearoyl-(acyl-carrier-protein)] [chloroplast] + [GL0201] DG(18:1(9Z)_18:2(9Z,12Z)) [chloroplastMembrane] + 0.55141 prot_Q9LW26 [chloroplast] => holo-[acyl-carrier-protein] [chloroplast] + [GL0301] TG(18:1(9Z)/18:2(9Z,12Z)/18:0) [plastoglobuli]. phytyl ester synthase (EC 2.3.1.-), encoded by PES2 [At3g26840].
- [GL0501] MGDG(18:1(9Z)/18:2(9Z,12Z)) [chloroplastMembrane] + [GL0501] MGDG(18:3(9Z,12Z,15Z)/18:3(9Z,12Z,15Z)) [chloroplastMembrane] + 0.033898 prot_Q93Y07 [chloroplast] => [GL0201] DG(18:1(9Z)_18:2(9Z,12Z)) [chloroplastMembrane] + [GL0501] DGDG(18:3(9Z,12Z,15Z)/18:3(9Z,12Z,15Z)) [chloroplastMembrane]. galactolipid galactosyltransferase (EC 2.4.1.184), encoded by SFR2 [At3g06510].
- [GL0501] MGDG(18:1(9Z)/18:2(9Z,12Z)) [chloroplastMembrane] + [GL0501] MGDG(18:3(9Z,12Z,15Z)/16:2(7Z,10Z)), prokaryotic [chloroplastMembrane] + 0.033898 prot_Q93Y07 [chloroplast] => [GL0201] DG(18:1(9Z)_18:2(9Z,12Z)) [chloroplastMembrane] + [GL0501] DGDG(18:3(9Z,12Z,15Z)/16:2(7Z,10Z)), prokaryotic [chloroplastMembrane]. galactolipid galactosyltransferase (EC 2.4.1.184), encoded by SFR2 [At3g06510].
- [GL0501] MGDG(16:1(7Z)/16:1(7Z)) [chloroplastMembrane] + [GL0501] MGDG(18:2(9Z,12Z)_18:3(9Z,12Z,15Z)) [chloroplastMembrane] + 0.033898 prot_Q93Y07 [chloroplast] => [GL0201] DG(16:1(7Z)/16:1(7Z)) [chloroplastMembrane] + [GL0501] DGDG(18:2(9Z,12Z)_18:3(9Z,12Z,15Z)) [chloroplastMembrane]. galactolipid galactosyltransferase (EC 2.4.1.184), encoded by SFR2 [At3g06510].
- [GL0501] MGDG(18:1(9Z)/18:2(9Z,12Z)) [chloroplastMembrane] + [GL0501] MGDG(18:3(9Z,12Z,15Z)/16:3(7Z,10Z,13Z)), prokaryotic [chloroplastMembrane] + 0.033898 prot_Q93Y07 [chloroplast] => [GL0201] DG(18:1(9Z)_18:2(9Z,12Z)) [chloroplastMembrane] + [GL0501] DGDG(18:3(9Z,12Z,15Z)/16:3(7Z,10Z,13Z)), prokaryotic [chloroplastMembrane]. galactolipid galactosyltransferase (EC 2.4.1.184), encoded by SFR2 [At3g06510].
- [GL0501] MGDG(18:1(9Z)/18:2(9Z,12Z)) [chloroplastMembrane] + [GL0501] MGDG(18:2(9Z,12Z)_18:3(9Z,12Z,15Z)) [chloroplastMembrane] + 0.033898 prot_Q93Y07 [chloroplast] => [GL0201] DG(18:2(9Z,12Z)_18:3(9Z,12Z,15Z)) [chloroplastMembrane] + [GL0501] DGDG(18:1(9Z)_18:2(9Z,12Z)) [chloroplastMembrane]. galactolipid galactosyltransferase (EC 2.4.1.184), encoded by SFR2 [At3g06510].
- [GL0501] MGDG(18:1(9Z)/18:2(9Z,12Z)) [chloroplastMembrane] + [GL0501] MGDG(18:3(9Z,12Z,15Z)/18:3(9Z,12Z,15Z)) [chloroplastMembrane] + 0.033898 prot_Q93Y07 [chloroplast] => [GL0201] DG(18:3(9Z,12Z,15Z)/18:3(9Z,12Z,15Z)) [chloroplastMembrane] + [GL0501] DGDG(18:1(9Z)_18:2(9Z,12Z)) [chloroplastMembrane]. galactolipid galactosyltransferase (EC 2.4.1.184), encoded by SFR2 [At3g06510].
- [GL0501] MGDG(18:2(9Z,12Z)/18:2(9Z,12Z)) [chloroplastMembrane] + [GL0501] MGDG(18:2(9Z,12Z)_18:3(9Z,12Z,15Z)) [chloroplastMembrane] + 0.033898 prot_Q93Y07 [chloroplast] => [GL0201] DG(18:2(9Z,12Z)/18:2(9Z,12Z)) [chloroplastMembrane] + [GL0501] DGDG(18:2(9Z,12Z)_18:3(9Z,12Z,15Z)) [chloroplastMembrane]. galactolipid galactosyltransferase (EC 2.4.1.184), encoded by SFR2 [At3g06510].
- [FA0706] 18:1(9Z)-acp [Oleoyl-(acyl-carrier-protein)] [chloroplast] + [GL0201] DG(18:2(9Z,12Z)/18:2(9Z,12Z)) [chloroplastMembrane] + 0.548569 prot_Q9ZVN2 [chloroplast] => holo-[acyl-carrier-protein] [chloroplast] + [GL0301] TG(18:1(9Z)_18:2(9Z,12Z)_18:2(9Z,12Z)) [plastoglobuli]. phytyl ester synthase (EC 2.3.1.-), encoded by PES1 [At1g54570].
- [FA0706] 18:1(9Z)-acp [Oleoyl-(acyl-carrier-protein)] [chloroplast] + [GL0201] DG(18:2(9Z,12Z)/18:2(9Z,12Z)) [chloroplastMembrane] + 0.55141 prot_Q9LW26 [chloroplast] => holo-[acyl-carrier-protein] [chloroplast] + [GL0301] TG(18:1(9Z)_18:2(9Z,12Z)_18:2(9Z,12Z)) [plastoglobuli]. phytyl ester synthase (EC 2.3.1.-), encoded by PES2 [At3g26840].
- [FA0705] CoA 18:2(9Z,12Z) [Linoleoyl-CoA] [chloroplastMembrane] + [GL0201] DG(18:2(9Z,12Z)/18:2(9Z,12Z)) [chloroplastMembrane] + 0.548569 prot_Q9ZVN2 [chloroplast] => Coenzyme A [chloroplast] + [GL0301] TG(18:2(9Z,12Z)/18:2(9Z,12Z)/18:2(9Z,12Z)) [plastoglobuli]. phytyl ester synthase (EC 2.3.1.-), encoded by PES1 [At1g54570].
- [FA0705] CoA 18:2(9Z,12Z) [Linoleoyl-CoA] [chloroplastMembrane] + [GL0201] DG(18:2(9Z,12Z)/18:2(9Z,12Z)) [chloroplastMembrane] + 0.55141 prot_Q9LW26 [chloroplast] => Coenzyme A [chloroplast] + [GL0301] TG(18:2(9Z,12Z)/18:2(9Z,12Z)/18:2(9Z,12Z)) [plastoglobuli]. phytyl ester synthase (EC 2.3.1.-), encoded by PES2 [At3g26840].
- [FA0705] CoA 18:3(9Z,12Z,15Z) [Linolenoyl-CoA] [chloroplastMembrane] + [GL0201] DG(18:2(9Z,12Z)/18:2(9Z,12Z)) [chloroplastMembrane] + 0.548569 prot_Q9ZVN2 [chloroplast] => Coenzyme A [chloroplast] + [GL0301] TG(18:2(9Z,12Z)_18:2(9Z,12Z)_18:3(9Z,12Z,15Z)) [plastoglobuli]. phytyl ester synthase (EC 2.3.1.-), encoded by PES1 [At1g54570].
- [FA0705] CoA 18:3(9Z,12Z,15Z) [Linolenoyl-CoA] [chloroplastMembrane] + [GL0201] DG(18:2(9Z,12Z)/18:2(9Z,12Z)) [chloroplastMembrane] + 0.55141 prot_Q9LW26 [chloroplast] => Coenzyme A [chloroplast] + [GL0301] TG(18:2(9Z,12Z)_18:2(9Z,12Z)_18:3(9Z,12Z,15Z)) [plastoglobuli]. phytyl ester synthase (EC 2.3.1.-), encoded by PES2 [At3g26840].
- [FA0706] 16:0-acp [Hexadecanoyl-[acyl-carrier-protein]] [chloroplast] + [GL0201] DG(18:2(9Z,12Z)/18:2(9Z,12Z)) [chloroplastMembrane] + 0.548569 prot_Q9ZVN2 [chloroplast] => holo-[acyl-carrier-protein] [chloroplast] + [GL0301] TG(18:2(9Z,12Z)/18:2(9Z,12Z)/16:0) [plastoglobuli]. phytyl ester synthase (EC 2.3.1.-), encoded by PES1 [At1g54570].
- [FA0706] 16:0-acp [Hexadecanoyl-[acyl-carrier-protein]] [chloroplast] + [GL0201] DG(18:2(9Z,12Z)/18:2(9Z,12Z)) [chloroplastMembrane] + 0.55141 prot_Q9LW26 [chloroplast] => holo-[acyl-carrier-protein] [chloroplast] + [GL0301] TG(18:2(9Z,12Z)/18:2(9Z,12Z)/16:0) [plastoglobuli]. phytyl ester synthase (EC 2.3.1.-), encoded by PES2 [At3g26840].
- [FA0705] CoA 16:1(7Z) [cis-hexadec-7-enoyl-CoA] [chloroplastMembrane] + [GL0201] DG(18:2(9Z,12Z)/18:2(9Z,12Z)) [chloroplastMembrane] + 0.548569 prot_Q9ZVN2 [chloroplast] => Coenzyme A [chloroplast] + [GL0301] TG(16:1(7Z)_18:2(9Z,12Z)_18:2(9Z,12Z)) [plastoglobuli]. phytyl ester synthase (EC 2.3.1.-), encoded by PES1 [At1g54570].
- [FA0705] CoA 16:1(7Z) [cis-hexadec-7-enoyl-CoA] [chloroplastMembrane] + [GL0201] DG(18:2(9Z,12Z)/18:2(9Z,12Z)) [chloroplastMembrane] + 0.55141 prot_Q9LW26 [chloroplast] => Coenzyme A [chloroplast] + [GL0301] TG(16:1(7Z)_18:2(9Z,12Z)_18:2(9Z,12Z)) [plastoglobuli]. phytyl ester synthase (EC 2.3.1.-), encoded by PES2 [At3g26840].
- [FA0705] CoA 16:2(7Z,10Z) [(7Z,10Z)-Hexadecadienoyl-CoA] [chloroplastMembrane] + [GL0201] DG(18:2(9Z,12Z)/18:2(9Z,12Z)) [chloroplastMembrane] + 0.548569 prot_Q9ZVN2 [chloroplast] => Coenzyme A [chloroplast] + [GL0301] TG(16:2(7Z,10Z)_18:2(9Z,12Z)_18:2(9Z,12Z)) [plastoglobuli]. phytyl ester synthase (EC 2.3.1.-), encoded by PES1 [At1g54570].
- [FA0705] CoA 16:2(7Z,10Z) [(7Z,10Z)-Hexadecadienoyl-CoA] [chloroplastMembrane] + [GL0201] DG(18:2(9Z,12Z)/18:2(9Z,12Z)) [chloroplastMembrane] + 0.55141 prot_Q9LW26 [chloroplast] => Coenzyme A [chloroplast] + [GL0301] TG(16:2(7Z,10Z)_18:2(9Z,12Z)_18:2(9Z,12Z)) [plastoglobuli]. phytyl ester synthase (EC 2.3.1.-), encoded by PES2 [At3g26840].
- [FA0705] CoA 16:3(7Z,10Z,13Z) [(7Z,10Z,13Z)-Hexadecatrienoyl-CoA] [chloroplastMembrane] + [GL0201] DG(18:2(9Z,12Z)/18:2(9Z,12Z)) [chloroplastMembrane] + 0.548569 prot_Q9ZVN2 [chloroplast] => Coenzyme A [chloroplast] + [GL0301] TG(16:3(7Z,10Z,13Z)_18:2(9Z,12Z)_18:2(9Z,12Z)) [plastoglobuli]. phytyl ester synthase (EC 2.3.1.-), encoded by PES1 [At1g54570].
- [FA0705] CoA 16:3(7Z,10Z,13Z) [(7Z,10Z,13Z)-Hexadecatrienoyl-CoA] [chloroplastMembrane] + [GL0201] DG(18:2(9Z,12Z)/18:2(9Z,12Z)) [chloroplastMembrane] + 0.55141 prot_Q9LW26 [chloroplast] => Coenzyme A [chloroplast] + [GL0301] TG(16:3(7Z,10Z,13Z)_18:2(9Z,12Z)_18:2(9Z,12Z)) [plastoglobuli]. phytyl ester synthase (EC 2.3.1.-), encoded by PES2 [At3g26840].
- [FA0706] 18:0-acp [Stearoyl-(acyl-carrier-protein)] [chloroplast] + [GL0201] DG(18:2(9Z,12Z)/18:2(9Z,12Z)) [chloroplastMembrane] + 0.548569 prot_Q9ZVN2 [chloroplast] => holo-[acyl-carrier-protein] [chloroplast] + [GL0301] TG(18:2(9Z,12Z)/18:2(9Z,12Z)/18:0) [plastoglobuli]. phytyl ester synthase (EC 2.3.1.-), encoded by PES1 [At1g54570].
- [FA0706] 18:0-acp [Stearoyl-(acyl-carrier-protein)] [chloroplast] + [GL0201] DG(18:2(9Z,12Z)/18:2(9Z,12Z)) [chloroplastMembrane] + 0.55141 prot_Q9LW26 [chloroplast] => holo-[acyl-carrier-protein] [chloroplast] + [GL0301] TG(18:2(9Z,12Z)/18:2(9Z,12Z)/18:0) [plastoglobuli]. phytyl ester synthase (EC 2.3.1.-), encoded by PES2 [At3g26840].
- [GL0501] MGDG(18:2(9Z,12Z)/18:2(9Z,12Z)) [chloroplastMembrane] + [GL0501] MGDG(18:3(9Z,12Z,15Z)/18:3(9Z,12Z,15Z)) [chloroplastMembrane] + 0.033898 prot_Q93Y07 [chloroplast] => [GL0201] DG(18:2(9Z,12Z)/18:2(9Z,12Z)) [chloroplastMembrane] + [GL0501] DGDG(18:3(9Z,12Z,15Z)/18:3(9Z,12Z,15Z)) [chloroplastMembrane]. galactolipid galactosyltransferase (EC 2.4.1.184), encoded by SFR2 [At3g06510].
- [GL0501] MGDG(18:2(9Z,12Z)/18:2(9Z,12Z)) [chloroplastMembrane] + [GL0501] MGDG(18:3(9Z,12Z,15Z)/16:2(7Z,10Z)), prokaryotic [chloroplastMembrane] + 0.033898 prot_Q93Y07 [chloroplast] => [GL0201] DG(18:2(9Z,12Z)/18:2(9Z,12Z)) [chloroplastMembrane] + [GL0501] DGDG(18:3(9Z,12Z,15Z)/16:2(7Z,10Z)), prokaryotic [chloroplastMembrane]. galactolipid galactosyltransferase (EC 2.4.1.184), encoded by SFR2 [At3g06510].
- [GL0501] MGDG(18:2(9Z,12Z)/18:2(9Z,12Z)) [chloroplastMembrane] + [GL0501] MGDG(18:3(9Z,12Z,15Z)/16:3(7Z,10Z,13Z)), prokaryotic [chloroplastMembrane] + 0.033898 prot_Q93Y07 [chloroplast] => [GL0201] DG(18:2(9Z,12Z)/18:2(9Z,12Z)) [chloroplastMembrane] + [GL0501] DGDG(18:3(9Z,12Z,15Z)/16:3(7Z,10Z,13Z)), prokaryotic [chloroplastMembrane]. galactolipid galactosyltransferase (EC 2.4.1.184), encoded by SFR2 [At3g06510].
- [GL0501] MGDG(18:2(9Z,12Z)/18:2(9Z,12Z)) [chloroplastMembrane] + [GL0501] MGDG(18:2(9Z,12Z)_18:3(9Z,12Z,15Z)) [chloroplastMembrane] + 0.033898 prot_Q93Y07 [chloroplast] => [GL0201] DG(18:2(9Z,12Z)_18:3(9Z,12Z,15Z)) [chloroplastMembrane] + [GL0501] DGDG(18:2(9Z,12Z)/18:2(9Z,12Z)) [chloroplastMembrane]. galactolipid galactosyltransferase (EC 2.4.1.184), encoded by SFR2 [At3g06510].
- [GL0501] MGDG(18:2(9Z,12Z)/18:2(9Z,12Z)) [chloroplastMembrane] + [GL0501] MGDG(18:3(9Z,12Z,15Z)/18:3(9Z,12Z,15Z)) [chloroplastMembrane] + 0.033898 prot_Q93Y07 [chloroplast] => [GL0201] DG(18:3(9Z,12Z,15Z)/18:3(9Z,12Z,15Z)) [chloroplastMembrane] + [GL0501] DGDG(18:2(9Z,12Z)/18:2(9Z,12Z)) [chloroplastMembrane]. galactolipid galactosyltransferase (EC 2.4.1.184), encoded by SFR2 [At3g06510].